Rhodosporidium toruloides-GEM_v1.3.0 (SysBioChalmers/MESBcourse): Aromatic Compounds Degradation, Toluene Pathway
Organism: Rhodotorula toruloides NP11
8 reactions and 2 genes.
The model file names no subsystems; reactions are grouped by the subsystem or pathway that their identifiers have in BiGG, VMH, KEGG or MetaCyc, so a group may be only a fragment of its pathway.

reaction | equation | compartment | EC | gene rule | PMID
Putative aryl-alcohol dehydrogenase AAD3 (EC 1.1.1.-) | 1.39933 prot_M7WXL1 + NAD + 3-methylbenzyl alcohol -> H+ + NADH + 3-methylbenzaldehyde | cytoplasm | 1.1.1.- | RHTO_03075 | -
Putative aryl-alcohol dehydrogenase AAD3 (EC 1.1.1.-) (reversible) | 0.825699 prot_M7WXL1 + H+ + NADH + 3-methylbenzaldehyde -> NAD + 3-methylbenzyl alcohol | cytoplasm | 1.1.1.- | RHTO_03075 | -
Putative aryl-alcohol dehydrogenase AAD3 (EC 1.1.1.-) | 7.65936 prot_M7WK50 + NAD + 3-methylbenzyl alcohol -> H+ + NADH + 3-methylbenzaldehyde | cytoplasm | 1.1.1.- | RHTO_05962 | -
Putative aryl-alcohol dehydrogenase AAD3 (EC 1.1.1.-) (reversible) | 3.67352 prot_M7WK50 + H+ + NADH + 3-methylbenzaldehyde -> NAD + 3-methylbenzyl alcohol | cytoplasm | 1.1.1.- | RHTO_05962 | -
Putative aryl-alcohol dehydrogenase AAD3 (EC 1.1.1.-) | 1.79149 prot_M7WXL1 + NAD + 4-methylbenzyl alcohol -> H+ + NADH + 4-methylbenzaldehyde | cytoplasm | 1.1.1.- | RHTO_03075 | -
Putative aryl-alcohol dehydrogenase AAD3 (EC 1.1.1.-) (reversible) | 1.04527 prot_M7WXL1 + H+ + NADH + 4-methylbenzaldehyde -> NAD + 4-methylbenzyl alcohol | cytoplasm | 1.1.1.- | RHTO_03075 | -
Putative aryl-alcohol dehydrogenase AAD3 (EC 1.1.1.-) | 20.0829 prot_M7WK50 + NAD + 4-methylbenzyl alcohol -> H+ + NADH + 4-methylbenzaldehyde | cytoplasm | 1.1.1.- | RHTO_05962 | -
Putative aryl-alcohol dehydrogenase AAD3 (EC 1.1.1.-) (reversible) | 5.98286 prot_M7WK50 + H+ + NADH + 4-methylbenzaldehyde -> NAD + 4-methylbenzyl alcohol | cytoplasm | 1.1.1.- | RHTO_05962 | -

Genes: RHTO_03075, RHTO_05962